GCA_000018045.1 (dienerlab/2026_strain_course): lipoate salvage I
Organism: an organism or community that the file does not name
3 reactions and 1 gene.

reaction | equation | compartment | EC | gene rule | PMID
ATP:lipoate adenylyltransferase | ATP + Lipoate => PPi + Lipoyl-AMP | cytosol | 6.3.1.20 | CP000822_1_2832 | -
rxn07585 | Apoprotein + Lipoyl-AMP => 2 H+ + AMP + Protein N6-(lipoyl)lysine | cytosol | 6.3.1.20 | CP000822_1_2832 | -
ATP:lipoate adenylyltransferase | ATP + (R)-Lipoic acid => PPi + Lipoyl-AMP | cytosol | 6.3.1.20 | CP000822_1_2832 | -